Cardiolipin Biosynthesis CL(a-13:0/i-17:0/i-22:0/i-16:0) (SMP0047166, PW048072)

Organism: Homo sapiens
Category: Disease

Summary
Cardiolipin (CL) is an important component of the inner mitochondrial membrane where it constitutes about 20% of the total lipid composition. It is essential for the optimal function of numerous enzymes that are involved in mitochondrial energy metabolism. (Wikipedia) Cardiolipin biosynthesis occurs mainly in the mitochondria, but there also exists an alternative synthesis route for CDP-diacylglycerol that takes place in the endoplasmic reticulum. This second route may supplement this pathway. All membrane-localized enzymes are coloured dark green in the image. First, dihydroxyacetone phosphate (or glycerone phosphate) from glycolysis is used by the cytosolic enzyme glycerol-3-phosphate dehydrogenase [NAD(+)] to synthesize sn-glycerol 3-phosphate. Second, the mitochondrial outer membrane enzyme glycerol-3-phosphate acyltransferase esterifies an acyl-group to the sn-1 position of sn-glycerol 3-phosphate to form 1-acyl-sn-glycerol 3-phosphate (lysophosphatidic acid or LPA). Third, the enzyme 1-acyl-sn-glycerol-3-phosphate acyltransferase converts LPA into phosphatidic acid (PA or 1,2-diacyl-sn-glycerol 3-phosphate) by esterifying an acyl-group to the sn-2 position of the glycerol backbone. PA is then transferred to the inner mitochondrial membrane to continue cardiolipin synthesis. Fourth, magnesium-dependent phosphatidate cytidylyltransferase catalyzes the conversion of PA into CDP-diacylglycerol. Fifth, CDP-diacylglycerol--glycerol-3-phosphate 3-phosphatidyltransferase synthesizes phosphatidylglycerophosphate (PGP). Sixth, phosphatidylglycerophosphatase and protein-tyrosine phosphatase dephosphorylates PGP to form phosphatidylglycerol (PG). Last, cardiolipin synthase catalyzes the synthesis of cardiolipin by transferring a phosphatidyl group from a second CDP-diacylglycerol to PG. It requires a divalent metal cation cofactor. Newly synthesized cardiolipins undergo remodeling, a process carried out by the enzyme tafazzin. A mutated tafazzin gene disrupts this post-synthetic remodeling and causes Barth syndrome (BTHS), an X-linked human disease (PMID: 16973164). BTHS patients seem to lack acyl specificity and consequently, many potential cardiolipin species can exist (PMID: 16226238).

Proteins
Phosphatidate cytidylyltransferase 2 (CDS2, O95674); Cardiolipin synthase (CRLS1, Q9UJA2); CDP-diacylglycerol--glycerol-3-phosphate 3-phosphatidyltransferase, mitochondrial (PGS1, Q32NB8); Glycerol-3-phosphate acyltransferase 1, mitochondrial (GPAM, Q9HCL2); Glycerol-3-phosphate dehydrogenase [NAD(+)], cytoplasmic (GPD1, P21695); Phosphatidylglycerophosphatase and protein-tyrosine phosphatase 1 (PTPMT1, Q8WUK0); 1-acyl-sn-glycerol-3-phosphate acyltransferase epsilon (AGPAT5, Q9NUQ2)

Metabolites
Anteisotridecanoyl-CoA; CDP-DG(a-13:0/i-17:0); CDP-DG(i-22:0/i-16:0); CL(a-13:0/i-17:0/i-22:0/i-16:0); Coenzyme A; Cytidine monophosphate; Cytidine triphosphate; Dihydroxyacetone phosphate; Glycerol 3-phosphate; Hydrogen Ion; Isoheptadecanoyl-CoA; LPA(a-13:0/0:0); NAD; NADH; PA(a-13:0/i-17:0); PG(a-13:0/i-17:0); PGP(a-13:0/i-17:0); Phosphate; Pyrophosphate; Water

Steps
1. NADH + Dihydroxyacetone phosphate + Hydrogen Ion => NAD + Glycerol 3-phosphate; enzyme: Glycerol-3-phosphate dehydrogenase [NAD(+)], cytoplasmic (GPD1)
2. Anteisotridecanoyl-CoA + Glycerol 3-phosphate => Coenzyme A + LPA(a-13:0/0:0); enzyme: Glycerol-3-phosphate acyltransferase 1, mitochondrial (GPAM)
3. Isoheptadecanoyl-CoA + LPA(a-13:0/0:0) => Coenzyme A + PA(a-13:0/i-17:0); enzyme: 1-acyl-sn-glycerol-3-phosphate acyltransferase epsilon (AGPAT5)
4. Cytidine triphosphate + PA(a-13:0/i-17:0) => CDP-DG(a-13:0/i-17:0) + Pyrophosphate; enzyme: Phosphatidate cytidylyltransferase 2 (CDS2); EC 2.7.7.41
5. CDP-DG(a-13:0/i-17:0) + Glycerol 3-phosphate => Cytidine monophosphate + PGP(a-13:0/i-17:0); enzyme: CDP-diacylglycerol--glycerol-3-phosphate 3-phosphatidyltransferase, mitochondrial (PGS1); EC 2.7.8.5
6. Water + PGP(a-13:0/i-17:0) => Phosphate + PG(a-13:0/i-17:0); enzyme: Phosphatidylglycerophosphatase and protein-tyrosine phosphatase 1 (PTPMT1)
7. CDP-DG(i-22:0/i-16:0) + PG(a-13:0/i-17:0) => Cytidine monophosphate + CL(a-13:0/i-17:0/i-22:0/i-16:0); enzyme: Cardiolipin synthase (CRLS1)

Linked pathways
Glycolysis via Dihydroxyacetone phosphate

References
PMID 16678169, PMID 21173190, PMID 22409430, PMID 18238778, PMID 16460752, PMID 24549054, PMID 7772607, PMID 14702039, PMID 17974005